One subsystem of Published model iCA1273, a genome-scale metabolic model of an organism that the file does not name: 9 reactions and 10 genes.
The model file names no subsystems; reactions are grouped by the subsystem or pathway that their identifiers have in BiGG, VMH, KEGG or MetaCyc, so a group may be only a fragment of its pathway.

reaction | equation | compartment | EC | gene rule | PMID
alanine racemase | L Alanine <=> D Alanine | cytosol | 5.1.1.1 | ECW_m4418 or ECW_m1275 | -
D Amino acid dehydrogenase | D Alanine + FAD + H2O => FADH2 + Ammonium + Pyruvate | cytosol | 1.4.99.1 | ECW_m1274 | -
L alanine transaminase | 2 Oxoglutarate + L Alanine <=> L Glutamate + Pyruvate | cytosol | 2.6.1.2 | - | -
aspartate transaminase | 2 Oxoglutarate + L Aspartate <=> L Glutamate + Oxaloacetate | cytosol | 2.6.1.1 | ECW_m1038 | -
L asparaginase | L Asparagine + H2O => L Aspartate + Ammonium | periplasm | 3.5.1.1, 3.5.1.38, 3.5.5.4 | ECW_m3215 | -
L asparaginase | L Asparagine + H2O => L Aspartate + Ammonium | cytosol | 3.5.1.1, 3.5.1.38, 3.5.5.4 | ECW_m1936 or ECW_m0886 | -
asparagine synthase glutamine hydrolysing | L Aspartate + ATP + L Glutamine + H2O => AMP + L Asparagine + L Glutamate + H+ + Diphosphate | cytosol | 6.3.5.4 | ECW_m0725 | -
asparagine synthetase | L Aspartate + ATP + Ammonium => AMP + L Asparagine + H+ + Diphosphate | cytosol | 6.3.1.1, 6.3.5.4 | ECW_m4047 | -
L aspartase | L Aspartate => Fumarate + Ammonium | cytosol | 4.3.1.1 | ECW_m4500 | -

Subsystem: Alanine and Aspartate Metabolism